Transport of unknown mechanism in Burkholderia gladioli
Subsystem of Burkholderia.gladioli_17_model (LanCong07/maize), a genome-scale metabolic model of Burkholderia gladioli. It holds 3 reactions.
The model file names no subsystems; reactions are grouped by the subsystem or pathway that their identifiers have in BiGG, VMH, KEGG or MetaCyc, so a group may be only a fragment of its pathway.

Boundary reactions, cytosol, leaves the system: 4-methylphenol.

Boundary reactions, extracellular space, both ways: Succinate; Thiamin.